AGORA2 Corynebacterium casei UCMA 3821: Reactions with no subsystem
Organism: Corynebacterium casei UCMA 3821
14 reactions and 26 genes.

reaction | equation | compartment | EC | gene rule | PMID
ATPS4: ATP synthase (four protons for one ATP) | ADP [cytosol] + 4 H+ [extracellular space] + phosphate [cytosol] => ATP [cytosol] + H2O [cytosol] + 3 H+ [cytosol] | several | 3.6.3.14 | CCAS_RS11585 and CCAS_RS11595 and CCAS_RS11575 and unknown genes and CCAS_RS11590 and CCAS_RS11615 and CCAS_RS11580 and unknown gene | -
CYO1b: cytochrome-c oxidase (2 protons) | 2 Ferrocytochrome C + 2 H+ + 0.5 O2 => 2 Ferricytochrome c + H2O | cytosol | 1.9.3.1 | CCAS_RS12155 or CCAS_RS04920 or CCAS_RS12165 | -
CYOO3: cytochrome-c oxidase (H+/e- = 2) | 2 Ferrocytochrome C [cytosol] + 6 H+ [cytosol] + 0.5 O2 [cytosol] => 2 Ferricytochrome c [cytosol] + H2O [cytosol] + 4 H+ [extracellular space] | several | 1.9.3.1 | CCAS_RS12165 and unknown gene and CCAS_RS04920 and CCAS_RS12155 | -
CYTBD: cytochrome oxidase bd (ubiquinol-8: 2 protons) | 2 H+ [cytosol] + 0.5 O2 [cytosol] + Ubiquinol-8 [cytosol] => H2O [cytosol] + 2 H+ [extracellular space] + Ubiquinone-8 [cytosol] | several | 1.10.3.14 | (CCAS_RS00985 and CCAS_RS00980) or unknown genes and CCAS_RS00210 and unknown genes and CCAS_RS12180 and unknown genes and CCAS_RS12175) or unknown genes and (CCAS_RS00975 or CCAS_RS03315) and CCAS_RS00970 and unknown gene) | -
FDH2: formate dehydrogenase (quinone-8: 2 protons) | Formate [cytosol] + 3 H+ [cytosol] + Ubiquinone-8 [cytosol] => CO2 [cytosol] + 2 H+ [extracellular space] + Ubiquinol-8 [cytosol] | several | 1.1.5.6 | unknown genes and (CCAS_RS08935 or CCAS_RS08930) and unknown genes and CCAS_RS08940 and unknown gene | -
FRDOr: ferredoxin oxidoreductase | Reduced ferredoxin + NADP+ <=> Oxidized ferredoxin + H+ + NADPH | cytosol | 1.18.1.2 | CCAS_RS07660 | -
HYD1: hydrogenase (ubiquinone-8: 2 protons) | Hydrogen [cytosol] + 2 H+ [cytosol] + Ubiquinone-8 [cytosol] => 2 H+ [extracellular space] + Ubiquinol-8 [cytosol] | several | 1.12.99.6 | CCAS_RS00985 and unknown genes | -
NADH5: NADH dehydrogenase (ubiquinone-8 ) | H+ + NADH + Ubiquinone-8 => NAD+ + Ubiquinol-8 | cytosol | 1.6.5.3 | CCAS_RS13155 | -
NADH9: NADH dehydrogenase (demethylmenaquinone-8 & 0 protons) | 2-Demethylmenaquinone 8 + H+ + NADH => 2-Demethylmenaquinol 8 + NAD+ | cytosol | 1.6.5.3 | CCAS_RS13155 | -
NO3R1: Nitrate reductase (Ubiquinol-8) | 2 H+ [cytosol] + Nitrate [cytosol] + Ubiquinol-8 [cytosol] => H2O [cytosol] + 2 H+ [extracellular space] + Nitrite [cytosol] + Ubiquinone-8 [cytosol] | several | 1.7.99.4 | CCAS_RS11665 and CCAS_RS11660 and CCAS_RS11675 and CCAS_RS11670 | -
CYTBD2: cytochrome oxidase bd (menaquinol-8: 2 protons) | 2 H+ [cytosol] + Menaquinol 8 [cytosol] + 0.5 O2 [cytosol] => H2O [cytosol] + 2 H+ [extracellular space] + Menaquinone 8 [cytosol] | several | 1.10.3.12 | CCAS_RS12180 or CCAS_RS00985 or CCAS_RS12175 or CCAS_RS00980 or CCAS_RS00210 | -
NADH10: NADH dehydrogenase (menaquinone-8 & 0 protons) | H+ + Menaquinone 8 + NADH => Menaquinol 8 + NAD+ | cytosol | 1.6.5.3 | CCAS_RS13155 | -
NO3R2: Nitrate reductase (Menaquinol-8) | 2 H+ [cytosol] + Menaquinol 8 [cytosol] + Nitrate [cytosol] => H2O [cytosol] + 2 H+ [extracellular space] + Menaquinone 8 [cytosol] + Nitrite [cytosol] | several | 1.7.99.4 | CCAS_RS11660 and CCAS_RS11675 and CCAS_RS11665 and CCAS_RS11670 | -
bio1 | 0.0079397 10-Formyltetrahydrofolate + 0.0079397 2-Demethylmenaquinone 8 + 0.0079397 5-Methyltetrahydrofolate + 0.0079397 acyl carrier protein + 0.0018061 Peptidoglycan polymer (n subunits) + 0.0079397 Adenosylcobalamin + 0.0018061 Anteisoheptadecanoyllipoteichoic acid (n=24), linked, unsubstituted + 0.0018061 Anteisoheptadecanoyllipoteichoic acid (n=24), linked, N-acetyl-D-glucosamine + 0.0018061 Anteisoheptadecanoyllipoteichoic acid (n=24), linked, D-alanine substituted + 0.0018061 Anteisoheptadecanoyllipoteichoic acid (n=24), linked, glucose substituted + 0.26756 L-alanine + 0.0079397 S-Adenosyl-L-methionine + 0.1934 L-arginine + 0.14833 L-asparagine + 0.14833 L-aspartate + 41.2914 ATP + 0.0079397 calcium(2+) + 0.0079397 Chloride + 0.0085871 cardiolipin (tetraoctadecanoyl, n-C18:0) + 0.0085871 cardiolipin (14-methyl-hexadecanoyl, anteiso-C17) + 0.0085871 cardiolipin (15-methyl-hexadecanoyl, iso-C17) + 0.0079397 CoA + 0.0079397 Co2+ + 0.026124 CTP + 0.0079397 Cu2+ + 0.056954 L-cysteine + 0.012012 dATP + 0.01486 dCTP + 0.01486 dGTP + DNA replication + 0.012012 dTTP + 0.0079397 FAD + 0.0079397 Fe2+ + 0.0079397 Fe3+ + 0.261 L-glutamine + 0.261 L-glutamate + 0.40933 Glycine + 0.0018061 glycerol teichoic acid (n=45), linked, unsubstituted + 0.0018061 glycerol teichoic acid (n=45), linked, D-ala substituted + 0.0018061 glycerol teichoic acid (n=45), linked, glucose substituted + 0.0079397 Reduced glutathione + 0.042403 GTP + 41.257 H+ + 0.081948 L-histidine + 0.0018061 Isoheptadecanoyllipoteichoic acid (n=24), linked, unsubstituted + 0.0018061 Isoheptadecanoyllipoteichoic acid (n=24), linked, N-acetyl-D-glucosamine + 0.0018061 Isoheptadecanoyllipoteichoic acid (n=24), linked, D-alanine substituted + 0.0018061 Isoheptadecanoyllipoteichoic acid (n=24), linked, glucose substituted + 0.27043 L-isoleucine + 0.0079397 potassium + 0.34746 L-leucine + 0.3237 L-lysine + 0.1135 L-methionine + 0.0079397 magnesium + 0.0079397 Mn2+ + 0.0079397 Menaquinone 8 + 0.0079397 NAD+ + 0.0079397 NADP+ + 0.0085871 phosphatidylethanolamine (dioctadecanoyl, n-C18:0) + 0.0085871 Phosphatidylethanolamine (14-methyl-hexadecanoyl, anteiso-C17) + 0.0085871 Phosphatidylethanolamine (15-methyl-hexadecanoyl, iso-C17) + 0.0085871 Phosphatidylglycerol (dioctadecanoyl, n-C18:0) + 0.0085871 Phosphatidylglycerol (14-methyl-hexadecanoyl, anteiso-C17) + 0.0085871 Phosphatidylglycerol (15-methyl-hexadecanoyl, iso-C17) + 0.17619 L-phenylalanine + 0.0079397 Protoheme + 0.16103 L-proline + Protein biosynthesis + 0.0079397 Putrescine + 0.0079397 Pyridoxal 5-phosphate + 0.0079397 Ubiquinone-8 + 0.0079397 Riboflavin + RNA transcription + 0.21675 L-serine + 0.0079397 Siroheme + 0.0079397 sulfate + 0.0079397 Spermidine + 0.0018061 Stearoyllipoteichoic acid (n=24), linked, unsubstituted + 0.0018061 Stearoyllipoteichoic acid (n=24), linked, N-acetyl-D-glucosamine + 0.0018061 Stearoyllipoteichoic acid (n=24), linked, D-alanine substituted + 0.0018061 Stearoyllipoteichoic acid (n=24), linked, glucose substituted + 0.0018061 minor teichoic acid (acetylgalactosamine glucose phosphate, n=30) + 0.0079397 5,6,7,8-Tetrahydrofolate + 0.0079397 Thiamine diphosphate + 0.18684 L-threonine + 0.054496 L-tryptophan + 0.11104 L-tyrosine + 0.0018061 Undecaprenyl diphosphate + 0.028225 UTP + 0.30772 L-valine + 0.0079397 Zinc => 0.0072242 Peptidoglycan polymer (n-1 subunits) + 41.257 ADP + 0.0079397 apoprotein + Produced biomass + 0.0079397 Cobinamide + 0.0079397 5,6-Dimethylbenzimidazole + 45.354 H2O + 41.2491 phosphate + 0.18489 Diphosphate | cytosol | - | - | -

Genes: CCAS_RS11585, CCAS_RS11595, CCAS_RS11575, CCAS_RS11590, CCAS_RS11615, CCAS_RS11580, CCAS_RS12155, CCAS_RS04920, CCAS_RS12165, CCAS_RS00985, CCAS_RS00980, CCAS_RS00210, CCAS_RS12180, CCAS_RS12175, CCAS_RS00975, CCAS_RS03315, CCAS_RS00970, CCAS_RS08935, CCAS_RS08930, CCAS_RS08940, CCAS_RS07660, CCAS_RS13155, CCAS_RS11665, CCAS_RS11660, CCAS_RS11675, CCAS_RS11670